Microbial metabolism in diverse environments - Pontibacter actiniarum (part 1 of 2)
KEGG pathway pact01120
Organism: Pontibacter actiniarum (Prokaryotes > Bacteria > Bacteroidota > Pontibacter)
Derived from the reference map by orthology, which does not show that the pathway is active here.
Only part of this genome's gene assignments is listed here.
Class: Pathway map

Pentose phosphate pathway, non-oxidative phase, fructose-6P => ribose-5P (module M00007, complete in this genome)
1) D-Fructose 6-phosphate + D-Glyceraldehyde 3-phosphate <=> D-Erythrose 4-phosphate + D-Xylulose 5-phosphate (R01067, EC 2.2.1.1). Catalysed by transketolase: CA264_11950, CA264_11960.
2) D-Erythrose 4-phosphate + D-Fructose 6-phosphate <=> Sedoheptulose 7-phosphate + D-Glyceraldehyde 3-phosphate. Sedoheptulose 7-phosphate + D-Glyceraldehyde 3-phosphate <=> D-Erythrose 4-phosphate + D-Fructose 6-phosphate (R08575, EC 2.2.1.2). Catalysed by transaldolase: CA264_08015.
3) Sedoheptulose 7-phosphate + D-Glyceraldehyde 3-phosphate <=> D-Ribose 5-phosphate + D-Xylulose 5-phosphate (R01641, EC 2.2.1.1). Catalysed by transketolase: CA264_11950, CA264_11960.
4) D-Xylulose 5-phosphate <=> D-Ribulose 5-phosphate. D-Ribulose 5-phosphate <=> D-Xylulose 5-phosphate (R01529, EC 5.1.3.1). Catalysed by ribulose-phosphate 3-epimerase: CA264_05000, CA264_21180.
5) D-Ribulose 5-phosphate <=> D-Ribose 5-phosphate. D-Ribose 5-phosphate <=> D-Ribulose 5-phosphate (R01056, EC 5.3.1.6). Catalysed by ribose 5-phosphate isomerase B: CA264_17035.

Assimilatory sulfate reduction, sulfate => H2S (module M00176, complete in this genome)
1) Sulfate <=> Adenylyl sulfate. ATP + Sulfate <=> Diphosphate + Adenylyl sulfate (R00529, EC 2.7.7.4). Catalysed by sulfate adenylyltransferase subunit 1: CA264_02540; sulfate adenylyltransferase subunit 2: CA264_02545.
2) Adenylyl sulfate <=> 3'-Phosphoadenylyl sulfate. ATP + Adenylyl sulfate <=> ADP + 3'-Phosphoadenylyl sulfate (R00509, EC 2.7.1.25). Catalysed by adenylylsulfate kinase: CA264_08560.
3) 3'-Phosphoadenylyl sulfate <=> Sulfite. Thioredoxin + 3'-Phosphoadenylyl sulfate <=> Thioredoxin disulfide + Sulfite + Adenosine 3',5'-bisphosphate (R02021, EC 1.8.4.8). Catalysed by phosphoadenosine phosphosulfate reductase: CA264_02550.
4) Sulfite <=> Hydrogen sulfide. Hydrogen sulfide + 6 Oxidized ferredoxin + 3 H2O <=> Sulfite + 6 Reduced ferredoxin + 6 H+ (R00859, EC 1.8.7.1). Catalysed by sulfite reductase (ferredoxin): CA264_02515.

CAM (Crassulacean acid metabolism), dark (module M00168, complete in this genome)
1) Phosphoenolpyruvate + CO2 <=> Oxaloacetate. Orthophosphate + Oxaloacetate <=> H2O + Phosphoenolpyruvate + CO2 (R00345, EC 4.1.1.31). Catalysed by phosphoenolpyruvate carboxylase: CA264_05530.
2) Oxaloacetate <=> (S)-Malate. (S)-Malate + NAD+ <=> Oxaloacetate + NADH + H+ (R00342, EC 1.1.1.37). Catalysed by malate dehydrogenase: CA264_13275.

Reductive pentose phosphate cycle (Calvin cycle) (module M00165, partly present)
1) CO2 + D-Ribulose 1,5-bisphosphate <=> 3-Phospho-D-glycerate. Reaction R00024.
2) 3-Phospho-D-glycerate <=> 3-Phospho-D-glyceroyl phosphate. ATP + 3-Phospho-D-glycerate <=> ADP + 3-Phospho-D-glyceroyl phosphate (R01512, EC 2.7.2.3). Catalysed by phosphoglycerate kinase: CA264_09360.
3) 3-Phospho-D-glyceroyl phosphate <=> D-Glyceraldehyde 3-phosphate. D-Glyceraldehyde 3-phosphate + Orthophosphate + NAD+ <=> 3-Phospho-D-glyceroyl phosphate + NADH + H+ (R01061, EC 1.2.1.12, 1.2.1.59). Catalysed by glyceraldehyde 3-phosphate dehydrogenase (phosphorylating): CA264_03770; glyceraldehyde-3-phosphate dehydrogenase (NAD(P)+) (phosphorylating): CA264_20790. Alternatively: D-Glyceraldehyde 3-phosphate + Orthophosphate + NADP+ <=> 3-Phospho-D-glyceroyl phosphate + NADPH + H+ (R01063, EC 1.2.1.59). Catalysed by glyceraldehyde-3-phosphate dehydrogenase (NAD(P)+) (phosphorylating): CA264_20790.
4) D-Glyceraldehyde 3-phosphate <=> Glycerone phosphate (R01015, EC 5.3.1.1). Catalysed by triosephosphate isomerase (TIM): CA264_14890.
5) D-Glyceraldehyde 3-phosphate + Glycerone phosphate <=> D-Fructose 1,6-bisphosphate. D-Fructose 1,6-bisphosphate <=> Glycerone phosphate + D-Glyceraldehyde 3-phosphate (R01068, EC 4.1.2.13). Catalysed by fructose-bisphosphate aldolase, class II: CA264_07440; fructose-bisphosphate aldolase, class I: CA264_14430.
6) D-Fructose 1,6-bisphosphate <=> D-Fructose 6-phosphate. D-Fructose 1,6-bisphosphate + H2O <=> D-Fructose 6-phosphate + Orthophosphate (R00762, EC 3.1.3.11). Catalysed by fructose-1,6-bisphosphatase I: CA264_00420.
7) D-Fructose 6-phosphate + D-Glyceraldehyde 3-phosphate <=> D-Erythrose 4-phosphate + D-Xylulose 5-phosphate. Reaction R01067 (CA264_11950, CA264_11960), as in step 1 of module M00007.
8) D-Erythrose 4-phosphate + Glycerone phosphate <=> Sedoheptulose 1,7-bisphosphate. Sedoheptulose 1,7-bisphosphate <=> Glycerone phosphate + D-Erythrose 4-phosphate (R01829, EC 4.1.2.13). Catalysed by fructose-bisphosphate aldolase, class II: CA264_07440; fructose-bisphosphate aldolase, class I: CA264_14430.
9) From the product of step 7: D-Erythrose 4-phosphate + D-Fructose 6-phosphate <=> Sedoheptulose 7-phosphate + D-Glyceraldehyde 3-phosphate. Reaction R08575 (CA264_08015), as in step 2 of module M00007.
10) From the product of step 8: Sedoheptulose 1,7-bisphosphate <=> Sedoheptulose 7-phosphate. Reaction R01845.
11) Sedoheptulose 7-phosphate + D-Glyceraldehyde 3-phosphate <=> D-Ribose 5-phosphate + D-Xylulose 5-phosphate. Reaction R01641 (CA264_11950, CA264_11960), as in step 3 of module M00007.
12) D-Ribose 5-phosphate <=> D-Ribulose 5-phosphate. Reaction R01056 (CA264_17035), as in step 5 of module M00007.
13) From the product of step 11: D-Xylulose 5-phosphate <=> D-Ribulose 5-phosphate. Reaction R01529 (CA264_05000, CA264_21180), as in step 4 of module M00007.
14) D-Ribulose 5-phosphate <=> D-Ribulose 1,5-bisphosphate. Reaction R01523.

Pentose phosphate pathway (Pentose phosphate cycle) (module M00004, partly present)
1) beta-D-Glucose 6-phosphate <=> D-Glucono-1,5-lactone 6-phosphate. Reaction R02736 or R10907.
2) D-Glucono-1,5-lactone 6-phosphate <=> 6-Phospho-D-gluconate. D-Glucono-1,5-lactone 6-phosphate + H2O <=> 6-Phospho-D-gluconate (R02035, EC 3.1.1.31). Catalysed by 6-phosphogluconolactonase: CA264_14155.
3) 6-Phospho-D-gluconate <=> D-Ribulose 5-phosphate. 6-Phospho-D-gluconate + NADP+ <=> D-Ribulose 5-phosphate + CO2 + NADPH + H+ (R01528, EC 1.1.1.44). Catalysed by 6-phosphogluconate dehydrogenase: CA264_01805. Alternatively: 6-Phospho-D-gluconate + NAD+ <=> D-Ribulose 5-phosphate + CO2 + NADH + H+ (R10221, EC 1.1.1.343). Catalysed by 6-phosphogluconate dehydrogenase: CA264_01805.
4) D-Ribulose 5-phosphate <=> D-Xylulose 5-phosphate. Reaction R01529 (CA264_05000, CA264_21180), as in step 4 of module M00007.
5) From the product of step 3: D-Ribulose 5-phosphate <=> D-Ribose 5-phosphate. Reaction R01056 (CA264_17035), as in step 5 of module M00007.
6) D-Ribose 5-phosphate + D-Xylulose 5-phosphate <=> Sedoheptulose 7-phosphate + D-Glyceraldehyde 3-phosphate. Reaction R01641 (CA264_11950, CA264_11960), as in step 3 of module M00007.
7) Sedoheptulose 7-phosphate + D-Glyceraldehyde 3-phosphate <=> D-Erythrose 4-phosphate + D-Fructose 6-phosphate. Reaction R08575 (CA264_08015), as in step 2 of module M00007.
8) D-Erythrose 4-phosphate + D-Xylulose 5-phosphate <=> D-Fructose 6-phosphate + D-Glyceraldehyde 3-phosphate. Reaction R01067 (CA264_11950, CA264_11960), as in step 1 of module M00007.
9) D-Fructose 6-phosphate <=> alpha-D-Glucose 6-phosphate. alpha-D-Glucose 6-phosphate <=> D-Fructose 6-phosphate (R13199, EC 5.3.1.9). Catalysed by glucose-6-phosphate isomerase: CA264_07470; glucose/mannose-6-phosphate isomerase: CA264_16400.
10) alpha-D-Glucose 6-phosphate <=> beta-D-Glucose 6-phosphate (R02739, EC 5.3.1.9). Catalysed by glucose-6-phosphate isomerase: CA264_07470; glucose/mannose-6-phosphate isomerase: CA264_16400.

Reductive citrate cycle (Arnon-Buchanan cycle) (module M00173, partly present)
1) Acetyl-CoA <=> Pyruvate. Reaction R01196 or R10866.
2) Pyruvate <=> Phosphoenolpyruvate. Reaction R00199 or R00206.
3) Phosphoenolpyruvate <=> Oxaloacetate. Reaction R00345 (CA264_05530), as in step 1 of module M00168.
  Alternative to steps 2-3: Pyruvate <=> Oxaloacetate. ATP + Pyruvate + HCO3- <=> ADP + Orthophosphate + Oxaloacetate (R00344, EC 6.4.1.1). Catalysed by pyruvate carboxylase: CA264_08135.
4) Oxaloacetate <=> (S)-Malate. Reaction R00342 (CA264_13275), as in step 2 of module M00168.
5) (S)-Malate <=> Fumarate. (S)-Malate <=> Fumarate + H2O (R01082, EC 4.2.1.2). Catalysed by fumarate hydratase, class II: CA264_17145.
6) Fumarate <=> Succinate. Quinone + Succinate <=> Hydroquinone + Fumarate (R02164, EC 1.3.5.1). Catalysed by succinate dehydrogenase flavoprotein subunit: sdhA (CA264_10795); succinate dehydrogenase iron-sulfur subunit: CA264_10800.
7) Succinate <=> Succinyl-CoA. ATP + Succinate + CoA <=> ADP + Orthophosphate + Succinyl-CoA (R00405, EC 6.2.1.5). Catalysed by succinyl-CoA synthetase alpha subunit: CA264_13760; succinyl-CoA synthetase beta subunit: CA264_10470.
8) Succinyl-CoA <=> 2-Oxoglutarate. Reaction R01197.
9) 2-Oxoglutarate <=> Isocitrate. Isocitrate + NADP+ <=> 2-Oxoglutarate + CO2 + NADPH + H+ (R00267, EC 1.1.1.42). Catalysed by isocitrate dehydrogenase: CA264_14100.
10) Isocitrate <=> cis-Aconitate. Isocitrate <=> cis-Aconitate + H2O (R01900, EC 4.2.1.3). Catalysed by aconitate hydratase: CA264_10730.
11) cis-Aconitate <=> Citrate. Citrate <=> cis-Aconitate + H2O (R01325, EC 4.2.1.3). Catalysed by aconitate hydratase: CA264_10730.
12) Citrate <=> (3S)-Citryl-CoA. Reaction R01322.
13) (3S)-Citryl-CoA <=> Oxaloacetate + Acetyl-CoA. Reaction R00354.

Denitrification, nitrate => nitrogen (module M00529, partly present)
1) Nitrate <=> Nitrite. Nitrite + Acceptor + H2O <=> Nitrate + Reduced acceptor (R00798, EC 1.7.99.-). Catalysed by assimilatory nitrate reductase catalytic subunit: CA264_10100.
2) Nitrite <=> Nitric oxide. Nitric oxide + H2O + Ferricytochrome c <=> Nitrite + Ferrocytochrome c + H+ (R00783, EC 1.7.2.1). Catalysed by nitrite reductase (NO-forming): CA264_06880. Alternatively: Nitric oxide + H2O + Oxidized azurin <=> Nitrite + Reduced azurin + H+ (R00785, EC 1.7.2.1). Catalysed by nitrite reductase (NO-forming): CA264_06880.
3) Nitric oxide <=> Nitrous oxide. 2 Nitric oxide + 2 Ferrocytochrome c + 2 H+ <=> Nitrous oxide + 2 Ferricytochrome c + H2O (R00294, EC 1.7.2.5). Catalysed by nitric oxide reductase subunit B: CA264_06875.
4) Nitrous oxide <=> Nitrogen. Nitrogen + 2 Ferricytochrome c + H2O <=> Nitrous oxide + 2 Ferrocytochrome c + 2 H+ (R02804, EC 1.7.2.4). Catalysed by nitrous-oxide reductase: CA264_06855.

Semi-phosphorylative Entner-Doudoroff pathway, gluconate => glycerate-3P (module M00308, partly present)
1) D-Gluconic acid <=> 2-Dehydro-3-deoxy-D-gluconate. Reaction R01538.
2) 2-Dehydro-3-deoxy-D-gluconate <=> 2-Dehydro-3-deoxy-6-phospho-D-gluconate. ATP + 2-Dehydro-3-deoxy-D-gluconate <=> ADP + 2-Dehydro-3-deoxy-6-phospho-D-gluconate (R01541, EC 2.7.1.45). Catalysed by 2-dehydro-3-deoxygluconokinase: CA264_14010.
3) 2-Dehydro-3-deoxy-6-phospho-D-gluconate <=> D-Glyceraldehyde 3-phosphate + Pyruvate (R05605, EC 4.1.2.14). Catalysed by 2-dehydro-3-deoxyphosphogluconate aldolase / (4S)-4-hydroxy-2-oxoglutarate aldolase: CA264_14015.
4) D-Glyceraldehyde 3-phosphate <=> 3-Phospho-D-glyceroyl phosphate. Reaction R01061 (CA264_03770, CA264_20790), as in step 3 of module M00165. Alternatively: Reaction R01063 (CA264_20790), as in step 3 of module M00165.
5) 3-Phospho-D-glyceroyl phosphate <=> 3-Phospho-D-glycerate. Reaction R01512 (CA264_09360), as in step 2 of module M00165.

Coenzyme M biosynthesis (module M00358, partly present)
1) Phosphoenolpyruvate <=> (2R)-O-Phospho-3-sulfolactate. (2R)-O-Phospho-3-sulfolactate <=> Sulfite + Phosphoenolpyruvate (R07476, EC 4.4.1.19). Catalysed by phosphosulfolactate synthase: CA264_19065.
2) (2R)-O-Phospho-3-sulfolactate <=> (2R)-3-Sulfolactate. (2R)-O-Phospho-3-sulfolactate + H2O <=> (2R)-3-Sulfolactate + Orthophosphate (R05789, EC 3.1.3.71). Catalysed by 2-phosphosulfolactate phosphatase: CA264_00215.
3) (2R)-3-Sulfolactate <=> 3-Sulfopyruvate. (2R)-3-Sulfolactate + NAD+ <=> 3-Sulfopyruvate + NADH + H+ (R07136, EC 1.1.1.37). Catalysed by malate dehydrogenase: CA264_13275.
4) 3-Sulfopyruvate <=> Sulfoacetaldehyde. Reaction R05774.
5) Sulfoacetaldehyde <=> Coenzyme M. Reaction R09153.

Further reactions
  Acetyl-CoA <=> Malonyl-CoA. ATP + Acetyl-CoA + HCO3- <=> ADP + Orthophosphate + Malonyl-CoA (R00742, EC 6.4.1.2). Catalysed by acetyl-CoA carboxylase, biotin carboxylase subunit: CA264_07760; acetyl-CoA carboxylase carboxyl transferase subunit alpha: CA264_05220; acetyl-CoA carboxylase carboxyl transferase subunit beta: CA264_14425.
  3-Hydroxypropionyl-CoA <=> Propenoyl-CoA. 3-Hydroxypropionyl-CoA <=> Propenoyl-CoA + H2O (R03045, EC 4.2.1.17). Catalysed by enoyl-CoA hydratase: CA264_00410.
  Propanoyl-CoA <=> (S)-Methylmalonyl-CoA. ATP + Propanoyl-CoA + HCO3- <=> ADP + Orthophosphate + (S)-Methylmalonyl-CoA (R01859, EC 6.4.1.3). Catalysed by propionyl-CoA carboxylase beta subunit: CA264_13085.
  (S)-Methylmalonyl-CoA <=> (R)-Methylmalonyl-CoA. (R)-Methylmalonyl-CoA <=> (S)-Methylmalonyl-CoA (R02765, EC 5.1.99.1). Catalysed by methylmalonyl-CoA/ethylmalonyl-CoA epimerase: CA264_11050.
  (R)-Methylmalonyl-CoA <=> Succinyl-CoA (R00833, EC 5.4.99.2). Catalysed by methylmalonyl-CoA mutase: CA264_20690, CA264_20695.
  Crotonoyl-CoA <=> (S)-3-Hydroxybutanoyl-CoA. (S)-3-Hydroxybutanoyl-CoA <=> Crotonoyl-CoA + H2O (R03026, EC 4.2.1.17). Catalysed by enoyl-CoA hydratase: CA264_00410.
  (S)-3-Hydroxybutanoyl-CoA <=> Acetoacetyl-CoA. (S)-3-Hydroxybutanoyl-CoA + NAD+ <=> Acetoacetyl-CoA + NADH + H+ (R01975, EC 1.1.1.35). Catalysed by 3-hydroxyacyl-CoA dehydrogenase: CA264_15050.
  Acetoacetyl-CoA <=> Acetyl-CoA. 2 Acetyl-CoA <=> CoA + Acetoacetyl-CoA (R00238, EC 2.3.1.16, 2.3.1.9). Catalysed by acetyl-CoA C-acetyltransferase: CA264_11830; acetyl-CoA acyltransferase: CA264_15045.
  2-Hydroxymuconate semialdehyde <=> 2-Hydroxymuconate. 2-Hydroxymuconate semialdehyde + NAD+ + H2O <=> 2-Hydroxymuconate + NADH + H+ (R02762, EC 1.2.1.85). Catalysed by aminomuconate-semialdehyde/2-hydroxymuconate-6-semialdehyde dehydrogenase: CA264_17995.
  2-Hydroxy-5-methyl-cis,cis-muconic semialdehyde <=> 2-Hydroxy-5-methyl-cis,cis-muconate. 2-Hydroxy-5-methyl-cis,cis-muconic semialdehyde + NAD+ + H2O <=> 2-Hydroxy-5-methyl-cis,cis-muconate + NADH + H+ (R05353, EC 1.2.1.85). Catalysed by aminomuconate-semialdehyde/2-hydroxymuconate-6-semialdehyde dehydrogenase: CA264_17995.
  (2S)-Ethylmalonyl-CoA <=> (2R)-Ethylmalonyl-CoA (R09979, EC 5.1.99.1). Catalysed by methylmalonyl-CoA/ethylmalonyl-CoA epimerase: CA264_11050.
  Oxaloacetate + Acetyl-CoA <=> Citrate. Citrate + CoA <=> Acetyl-CoA + H2O + Oxaloacetate (R00351, EC 2.3.3.1). Catalysed by citrate synthase: CA264_07120.
  Isocitrate <=> Oxalosuccinate. Isocitrate + NADP+ <=> Oxalosuccinate + NADPH + H+ (R01899, EC 1.1.1.42). Catalysed by isocitrate dehydrogenase: CA264_14100.
  Oxalosuccinate <=> 2-Oxoglutarate. Oxalosuccinate <=> 2-Oxoglutarate + CO2 (R00268, EC 1.1.1.42). Catalysed by isocitrate dehydrogenase: CA264_14100.
  2-Oxoglutarate <=> L-Glutamate. L-Glutamate + NADP+ + H2O <=> 2-Oxoglutarate + Ammonia + NADPH + H+ (R00248, EC 1.4.1.3). Catalysed by glutamate dehydrogenase (NAD(P)+): CA264_07200, CA264_17875.
  5-Oxopentanoate <=> Glutarate. 5-Oxopentanoate + NAD+ + H2O <=> Glutarate + NADH + H+ (R02401, EC 1.2.1.20). Catalysed by succinate-semialdehyde dehydrogenase / glutarate-semialdehyde dehydrogenase: CA264_02675.
  Glutaryl-CoA <=> Crotonoyl-CoA. Glutaryl-CoA + Electron-transferring flavoprotein <=> Crotonoyl-CoA + Reduced electron-transferring flavoprotein + CO2 (R02488, EC 1.3.8.6). Catalysed by glutaryl-CoA dehydrogenase: CA264_19790.
  Glycine <=> L-Serine. 5,10-Methylenetetrahydrofolate + Glycine + H2O <=> Tetrahydrofolate + L-Serine (R00945, EC 2.1.2.1). Catalysed by glycine hydroxymethyltransferase: glyA (CA264_17045).
  Hydroxypyruvate <=> D-Glycerate. D-Glycerate + NAD+ <=> Hydroxypyruvate + NADH + H+ (R01388, EC 1.1.1.81). Catalysed by glyoxylate/hydroxypyruvate reductase: CA264_03335.
  2-Phospho-D-glycerate <=> Phosphoenolpyruvate. 2-Phospho-D-glycerate <=> Phosphoenolpyruvate + H2O (R00658, EC 4.2.1.11). Catalysed by enolase 1/2/3: CA264_19495.
  Phenylacetyl-CoA <=> 2-(1,2-Epoxy-1,2-dihydrophenyl)acetyl-CoA. Phenylacetyl-CoA + Oxygen + NADPH + H+ <=> 2-(1,2-Epoxy-1,2-dihydrophenyl)acetyl-CoA + H2O + NADP+ (R09838, EC 1.14.13.149). Catalysed by ring-1,2-phenylacetyl-CoA epoxidase subunit PaaA: CA264_10940; ring-1,2-phenylacetyl-CoA epoxidase subunit PaaC: CA264_10950; ring-1,2-phenylacetyl-CoA epoxidase subunit PaaE: CA264_10970.
  2-(1,2-Epoxy-1,2-dihydrophenyl)acetyl-CoA <=> 2-Oxepin-2(3H)-ylideneacetyl-CoA (R09837, EC 5.3.3.18). Catalysed by 2-(1,2-epoxy-1,2-dihydrophenyl)acetyl-CoA isomerase: CA264_18085.
  3-Oxo-5,6-dehydrosuberyl-CoA <=> 5-Carboxy-2-pentenoyl-CoA. 3-Oxo-5,6-dehydrosuberyl-CoA + CoA <=> 5-Carboxy-2-pentenoyl-CoA + Acetyl-CoA (R09839, EC 2.3.1.223). Catalysed by 2-(1,2-epoxy-1,2-dihydrophenyl)acetyl-CoA isomerase: CA264_18085.
  5-Carboxy-2-pentenoyl-CoA <=> (3S)-3-Hydroxyadipyl-CoA. 5-Carboxy-2-pentenoyl-CoA + H2O <=> (3S)-3-Hydroxyadipyl-CoA (R06942, EC 4.2.1.17). Catalysed by enoyl-CoA hydratase: CA264_00410.
  (3S)-3-Hydroxyadipyl-CoA <=> 3-Oxoadipyl-CoA. (3S)-3-Hydroxyadipyl-CoA + NAD+ <=> 3-Oxoadipyl-CoA + NADH + H+ (R06941, EC 1.1.1.157). Catalysed by 3-hydroxybutyryl-CoA dehydrogenase: CA264_06590, CA264_16105, CA264_17595.
  3-Oxoadipyl-CoA <=> Succinyl-CoA. Succinyl-CoA + Acetyl-CoA <=> CoA + 3-Oxoadipyl-CoA (R00829, EC 2.3.1.16). Catalysed by acetyl-CoA acyltransferase: CA264_15045.
  Coenzyme M 7-mercaptoheptanoylthreonine-phosphate heterodisulfide <=> Coenzyme B + Coenzyme M. Coenzyme M 7-mercaptoheptanoylthreonine-phosphate heterodisulfide + Dihydromethanophenazine <=> Coenzyme B + Coenzyme M + Methanophenazine (R04540, EC 1.8.98.1). Catalysed by heterodisulfide reductase subunit D: CA264_17680.
  10-Formyltetrahydrofolate <=> 5,10-Methenyltetrahydrofolate. 5,10-Methenyltetrahydrofolate + H2O <=> 10-Formyltetrahydrofolate + H+ (R01655, EC 3.5.4.9). Catalysed by methylenetetrahydrofolate dehydrogenase (NADP+) / methenyltetrahydrofolate cyclohydrolase: CA264_07145.
  5,10-Methenyltetrahydrofolate <=> 5,10-Methylenetetrahydrofolate. 5,10-Methylenetetrahydrofolate + NADP+ <=> 5,10-Methenyltetrahydrofolate + NADPH (R01220, EC 1.5.1.5). Catalysed by methylenetetrahydrofolate dehydrogenase (NADP+) / methenyltetrahydrofolate cyclohydrolase: CA264_07145.
  5,10-Methylenetetrahydrofolate <=> 5-Methyltetrahydrofolate. 5-Methyltetrahydrofolate + NAD+ <=> 5,10-Methylenetetrahydrofolate + NADH + H+ (R07168, EC 1.5.1.54). Catalysed by methylenetetrahydrofolate reductase (NADH): CA264_16780.
  L-Aspartate <=> 4-Phospho-L-aspartate. ATP + L-Aspartate <=> ADP + 4-Phospho-L-aspartate (R00480, EC 2.7.2.4). Catalysed by aspartate kinase: CA264_00415, CA264_02395.
  4-Phospho-L-aspartate <=> L-Aspartate 4-semialdehyde. L-Aspartate 4-semialdehyde + Orthophosphate + NADP+ <=> 4-Phospho-L-aspartate + NADPH + H+ (R02291, EC 1.2.1.11). Catalysed by aspartate-semialdehyde dehydrogenase: CA264_18890.
  D-Galacturonate <=> D-Tagaturonate (R01983, EC 5.3.1.12). Catalysed by glucuronate isomerase: CA264_13950.
  D-Fructose 6-phosphate <=> D-Fructose 1,6-bisphosphate. ATP + D-Fructose 6-phosphate <=> ADP + D-Fructose 1,6-bisphosphate (R00756, EC 2.7.1.11). Catalysed by 6-phosphofructokinase 1: CA264_12055; 6-phosphofructokinase 2: CA264_07445.
  Oxaloacetate <=> Phosphoenolpyruvate. ATP + Oxaloacetate <=> ADP + Phosphoenolpyruvate + CO2 (R00341, EC 4.1.1.49). Catalysed by phosphoenolpyruvate carboxykinase (ATP): CA264_05270.
  (S)-Malate <=> Pyruvate + CO2. (S)-Malate + NADP+ <=> Pyruvate + CO2 + NADPH + H+ (R00216, EC 1.1.1.40). Catalysed by malate dehydrogenase (oxaloacetate-decarboxylating)(NADP+): CA264_14540.
  2-Oxo-2,3-dihydrofuran-5-acetate <=> 3-Oxoadipate. 2-Oxo-2,3-dihydrofuran-5-acetate + H2O <=> 3-Oxoadipate (R02991, EC 3.1.1.24). Catalysed by 3-oxoadipate enol-lactonase: CA264_16600.
  Thiosulfate <=> Tetrathionate. 2 Thiosulfate + Decylubiquinone <=> Tetrathionate + Decylubiquinol (R07177, EC 1.8.5.2). Catalysed by thiosulfate dehydrogenase (quinone) large subunit: CA264_03095.
  (S)-Malate <=> Oxaloacetate. (S)-Malate + Quinone <=> Oxaloacetate + Hydroquinone (R00361, EC 1.1.5.4). Catalysed by malate dehydrogenase (quinone): CA264_17245.
  Acetaldehyde <=> Acetate. Acetaldehyde + NAD+ + H2O <=> Acetate + NADH + H+ (R00710, EC 1.2.1.3). Catalysed by aldehyde dehydrogenase (NAD+): CA264_09240, CA264_13495.
  Acetaldehyde <=> Acetate. Acetaldehyde + NADP+ + H2O <=> Acetate + NADPH + H+ (R00711, EC 1.2.1.-). Catalysed by aldehyde dehydrogenase: CA264_05515.
  Glycolate <=> Glyoxylate. Glycolate + NADP+ <=> Glyoxylate + NADPH + H+ (R00465, EC 1.1.1.79). Catalysed by glyoxylate/hydroxypyruvate reductase: CA264_03335.
  Fumarate + Acetoacetate <=> 4-Fumarylacetoacetate. Acetoacetate + Fumarate <=> 4-Fumarylacetoacetate + H2O (R01364, EC 3.7.1.2). Catalysed by fumarylacetoacetase: CA264_12315.
  (S)-Malate <=> Glyoxylate. (S)-Malate + CoA <=> Acetyl-CoA + H2O + Glyoxylate (R00472, EC 2.3.3.9). Catalysed by malate synthase: CA264_09260.
